525284.18 (emmamglass/bacterialvaginosis_interactions): Selenocompound metabolism
Organism: Gardnerella vaginalis ATCC 14019
4 reactions and 11 genes.
The model file names no subsystems; reactions are grouped by the subsystem or pathway that their identifiers have in BiGG, VMH, KEGG or MetaCyc, so a group may be only a fragment of its pathway.
The model names genes by KEGG entries, such as rpe:RPE_1761. These are probably homologs, not this organism's own genes.

reaction | equation | compartment | EC | gene rule | PMID
rxn23129_c: ATP:selenate adenylyltransferase | Selenate + ATP <=> PPi + Adenylylselenate | cytosol | 2.7.7.4 | rpe:RPE_1761 or abq:ABAZ39_06030 or gak:X907_0578 or azt:TSH58p_03810 | -
rxn16206_c: 5-methyltetrahydropteroyltri-L-glutamate:L-selenohomocysteine Se-methyltransferase | 5-Methyltetrahydropteroyltri-L-glutamate + Selenohomocysteine <=> Tetrahydropteroyltri-L-glutamate + Selenomethionine | cytosol | 2.1.1.13, 2.1.1.14 | daa:AKL17_2636 or gvh:HMPREF9231_0819 or gvg:HMPREF0421_20744 | -
rxn32752_c: Hydrogen selenide:NADP+ oxidoreductase | Selenite + 3 NADPH + 4 H+ <=> 3 H2O + 3 NADP + Selenide | cytosol | 1.8.1.-, 1.8.1.9 | cmr:Cycma_1744 or gvg:HMPREF0421_20118 or tvo:TVG1183005 or tsm:ASU32_13775 | -
rxn16213_c: methaneselenol:NADP+ oxidoreductase | Methylselenic acid + 2 NADPH + 3 H+ <=> Methaneselenol + 2 H2O + 2 NADP | cytosol | 1.8.1.9 | cmr:Cycma_1744 or gvg:HMPREF0421_20118 or tvo:TVG1183005 or tsm:ASU32_13775 | -

Genes: rpe:RPE_1761, abq:ABAZ39_06030, gak:X907_0578, azt:TSH58p_03810, daa:AKL17_2636, gvh:HMPREF9231_0819, gvg:HMPREF0421_20744, cmr:Cycma_1744, gvg:HMPREF0421_20118, tvo:TVG1183005, tsm:ASU32_13775